Redox cofactors in an organism or community that the file does not name
Subsystem of Model Exported from COBRA Toolbox (emilpaulitz/PCM), a genome-scale metabolic model of an organism or community that the file does not name. It holds 3 reactions and 2 genes.

reaction | equation | compartment | EC | gene rule | PMID
NDC1_1_h: Alternative NAD(P)H-ubiquinone oxidoreductase C1 | NADH + H+, proton + Plastoquinone-9 => NAD+ + Plastoquinol-9 | chloroplast | 1.6.5.9 | ATShahdara_5G17440 | -
AOX4_h: Alternative NAD(P)H-ubiquinone oxidoreductase C1 | O2, oxygen + 2 Plastoquinol-9 => 2 H2O, water + 2 Plastoquinone-9 | chloroplast | 1.10.3.11 | ATShahdara_4G29260 | -
NDC1_2_h: Alternative NAD(P)H-ubiquinone oxidoreductase C1 | NADPH + H+, proton + Plastoquinone-9 => NADP+ + Plastoquinol-9 | chloroplast | 1.6.5.9 | ATShahdara_5G17440 | -

Genes: ATShahdara_5G17440, ATShahdara_4G29260